Nitrotoluene degradation in Clostridium perfringens
Subsystem of 1502.338 (emmamglass/PATHGENN), a genome-scale metabolic model of Clostridium perfringens. It holds 3 reactions and 1 gene.
The model file names no subsystems; reactions are grouped by the subsystem or pathway that their identifiers have in BiGG, VMH, KEGG or MetaCyc, so a group may be only a fragment of its pathway.
The model names genes by KEGG entries, such as fla:SY85_23340. These are probably homologs, not this organism's own genes.

1. rxn07804 (rxn07804_c), EC 1.-.-.-
   Trinitrotoluene + 2 NADPH + 2 H+ <=> 4-Hydroxylamino-2,6-dinitrotoluene + H2O + 2 NADP  (cytosol)
   Genes: fla:SY85_23340

2. rxn07807 (rxn07807_c), EC 1.-.-.-
   2 NADH + 2 H+ + Trinitrotoluene <=> H2O + 2 NAD + 4-Hydroxylamino-2,6-dinitrotoluene  (cytosol)
   Genes: fla:SY85_23340

3. rxn07832 (rxn07832_c), EC 1.-.-.-
   2 NADH + 2 H+ + Trinitrotoluene <=> 2-Hydroxylamino-4,6-dinitrotoluene + H2O + 2 NAD  (cytosol)
   Genes: fla:SY85_23340